One subsystem of Path2Models BMID000000141842, a genome-scale metabolic model of Alkaliphilus metalliredigens (strain QYMF): 1 reaction.
The model assigns no subsystems; reactions are grouped by the KEGG pathway of their KEGG reaction, so a group may be only a fragment of its pathway. Arrows are two-way because the pipeline did not curate directions.

reaction | equation | compartment | EC | gene rule | PMID
Protocatechuate:oxygen 3,4-oxidoreductase (decyclizing) | 2 H(+) + 3-carboxy-cis,cis-muconate(3-) ⇌ 3,4-dihydroxybenzoate + dioxygen | intracellular | 1.13.11.3 | - | -

Subsystem: Polycyclic aromatic hydrocarbon degradation